Abscisic acid biosynthesis, plants, 9'-cis-neoxanthin/9-cis-violaxanthin => abscisic acid in an organism or community that the file does not name
Subsystem of kegg_model (ArnaudBelcour/kegg2bipartitegraph), a genome-scale metabolic model of an organism or community that the file does not name. It holds 4 reactions and 3 genes.

1. 9-cis-violaxanthin:9-cis-epoxycarotenoid dioxygenase
   9-cis-Violaxanthin + Oxygen → Xanthoxin + C25-Epoxy-apo-aldehyde  (cytosol)
   Genes: K09840

2. xanthoxin:NAD+ oxidoreductase
   Xanthoxin + NAD+ → Abscisic aldehyde + NADH + H+  (cytosol)
   Genes: K09841

3. abscisic-aldehyde:oxygen oxidoreductase
   Abscisic aldehyde + H2O + Oxygen → Abscisate + Hydrogen peroxide  (cytosol)
   Genes: K09842

4. 9'-cis-neoxanthin:9-cis-epoxycarotenoid dioxygenase
   9'-cis-Neoxanthin + Oxygen → Xanthoxin + C25-Allenic-apo-aldehyde  (cytosol)
   Genes: K09840